One subsystem of 17_03182016 (cdanielmachado/kefir_paper), a genome-scale metabolic model of an organism or community that the file does not name: 4 reactions and 8 genes.
The model file names no subsystems; reactions are grouped by the subsystem or pathway that their identifiers have in BiGG, VMH, KEGG or MetaCyc, so a group may be only a fragment of its pathway.

1. Acetyl-CoA C-acetyltransferase, EC 2.3.1.9
   2 Acetyl-CoA <=> Acetoacetyl-CoA + CoA  (cytosol)
   Genes: PROKKA_01222 or PROKKA_01466

2. Acetyl-CoA carboxylase, EC 6.4.1.2
   Acetyl-CoA + ATP + Bicarbonate => ADP + H+ + Malonyl CoA + Phosphate  (cytosol)
   Genes: (PROKKA_00893 and PROKKA_00894 and PROKKA_00895 and PROKKA_00897 and PROKKA_01469) or (PROKKA_00893 and PROKKA_00894 and PROKKA_00895 and PROKKA_00897 and PROKKA_02079)

3. Acyl-CoA dehydrogenase (hexadecanoyl-CoA), EC 1.3.3.6, 1.3.8.7, 1.3.8.8, 1.3.8.9, 1.3.99.-, 1.3.99.3
   FAD + Palmitoyl-CoA (n-C16:0CoA) <=> FADH2 + Trans-Hexadec-2-enoyl-CoA  (cytosol)

4. 3-cis-2-trans-enoyl-CoA isomerase, EC 5.3.3.8
   Hexadecenoyl-CoA (n-C16:1CoA) <=> Trans-Hexadec-2-enoyl-CoA  (cytosol)

Subsystem: Membrane Lipid Metabolism